One subsystem of Roseibacterium-elongatum (paromita98/RECONSTRUCTION-OF-GENOME-SCALE-METABOLIC-MODEL), a genome-scale metabolic model of Roseicyclus elongatus: 21 reactions and 5 genes.

- 2-Phospho-D-glycerate <=> H2O + Phosphoenolpyruvate in the cytosol. 2-phospho-D-glycerate hydro-lyase (phosphoenolpyruvate-forming) (EC 4.2.1.11), encoded by NZ_CP004372_1_2459200_2457929.
- H+ + ADP + Phosphoenolpyruvate => Pyruvate + ATP in the cytosol. ATP:pyruvate 2-O-phosphotransferase (EC 2.7.1.40), no gene assigned.
- H2O + Pyruvate + ATP => Phosphate + 3 H+ + AMP + Phosphoenolpyruvate in the cytosol. ATP:pyruvate,water phosphotransferase (EC 2.7.9.2), no gene assigned.
- H+ + Phosphoenolpyruvate + GDP => Pyruvate + GTP in the cytosol. GTP:pyruvate 2-O-phosphotransferase (EC 2.7.1.40), no gene assigned.
- H+ + Phosphoenolpyruvate + CDP => Pyruvate + CTP in the cytosol. CTP:pyruvate 2-O-phosphotransferase (EC 2.7.1.40), no gene assigned.
- H+ + UDP + Phosphoenolpyruvate => Pyruvate + UTP in the cytosol. UTP:pyruvate 2-O-phosphotransferase (EC 2.7.1.40), no gene assigned.
- H+ + Phosphoenolpyruvate + IDP => Pyruvate + ITP in the cytosol. ITP:pyruvate 2-O-phosphotransferase (EC 2.7.1.40), no gene assigned.
- H+ + Phosphoenolpyruvate + dADP => Pyruvate + dATP in the cytosol. dATP:pyruvate 2-O-phosphotransferase (EC 2.7.1.40), no gene assigned.
- H+ + Phosphoenolpyruvate + dGDP => Pyruvate + dGTP in the cytosol. dGTP:pyruvate 2-O-phosphotransferase (EC 2.7.1.40), no gene assigned.
- H+ + Phosphoenolpyruvate + NDP => Pyruvate + NTP in the cytosol. NTP:pyruvate O2-phosphotransferase (EC 2.7.1.40), no gene assigned.
- D-glucose-6-phosphate <=> D-fructose-6-phosphate in the cytosol. D-glucose-6-phosphate aldose-ketose-isomerase (EC 5.3.1.9), encoded by NZ_CP004372_1_2918355_2916823.
- beta-D-Glucose 6-phosphate <=> D-fructose-6-phosphate in the cytosol. beta-D-Glucose 6-phosphate ketol-isomerase (EC 5.3.1.9), encoded by NZ_CP004372_1_2918355_2916823.
- D-fructose-1,6-bisphosphate <=> Glycerone-phosphate + Glyceraldehyde3-phosphate in the cytosol. D-fructose-1,6-bisphosphate D-glyceraldehyde-3-phosphate-lyase (glycerone-phosphate-forming) (EC 4.1.2.13, 4.1.2.7), encoded by NZ_CP004372_1_2376850_2375984.
- Glyceraldehyde3-phosphate <=> Glycerone-phosphate in the cytosol. D-glyceraldehyde-3-phosphate aldose-ketose-isomerase (EC 5.3.1.1), encoded by NZ_CP004372_1_2517316_2516576.
- Sedoheptulose 1,7-bisphosphate <=> Glycerone-phosphate + D-Erythrose4-phosphate in the cytosol. Sedoheptulose 1,7-bisphosphate D-glyceraldehyde-3-phosphate-lyase (EC 4.1.2.13, 4.1.2.7), encoded by NZ_CP004372_1_2376850_2375984.
- D-fructose-1-phosphate <=> Glycerone-phosphate + D-Glyceraldehyde in the cytosol. D-Fructose 1-phosphate D-glyceraldehyde-3-phosphate-lyase (EC 4.1.2.13, 4.1.2.7), encoded by NZ_CP004372_1_2376850_2375984.
- 1,6-di-O-phosphonato-beta-D-fructofuranose <=> Glycerone-phosphate + Glyceraldehyde3-phosphate in the cytosol. beta-D-fructose-1,6-bisphosphate D-glyceraldehyde-3-phosphate-lyase (glycerone-phosphate-forming) (EC 4.1.2.13, 4.1.2.7), encoded by NZ_CP004372_1_2376850_2375984.
- 2-Phospho-D-glycerate <=> 3-Phosphoglycerate in the cytosol. 2-Phospho-D-glycerate 2,3-phosphomutase (EC 5.4.2.12), encoded by NZ_CP004372_1_930346_931866.
- D-glucose-6-phosphate <=> beta-D-Glucose 6-phosphate in the cytosol. alpha-D-Glucose 6-phosphate ketol-isomerase (EC 5.3.1.9), encoded by NZ_CP004372_1_2918355_2916823.
- 3-Phospho-D-erythronate <=> H2O + Phosphoenol-4-deoxy-3-tetrulosonate in the cytosol. 3-Phospho-D-erythronate hydro-lyase (EC 4.2.1.11), encoded by NZ_CP004372_1_2459200_2457929.
- 6-O-phosphonato-alpha-D-glucopyranose <=> 6-O-phosphonato-beta-D-fructofuranose in the cytosol. alpha-D-Glucose 6-phosphate ketol-isomerase (EC 5.3.1.9), encoded by NZ_CP004372_1_2918355_2916823.

Subsystem: glycolysis V (Pyrococcus)